Cardiolipin Biosynthesis CL(18:1(9Z)/16:0/20:3(11Z,14Z,17Z)/20:2(11Z,14Z)) (SMP0291597)

Organism: Mus musculus
Category: Metabolite Pathway / Metabolic

Reactions among these elements
1. Cytidine triphosphate + PA(18:1(9Z)/16:0) => Pyrophosphate + CDP-DG(18:1(9Z)/16:0); enzyme: Phosphatidate cytidylyltransferase 2 (Cds2)
2. Dihydroxyacetone phosphate + NADH => Glycerol 3-phosphate + NAD; enzyme: Glycerol-3-phosphate dehydrogenase [NAD(+)], cytoplasmic (Gpd1)
3. CDP-DG(18:1(9Z)/16:0) + Glycerol 3-phosphate => PGP(18:1(9Z)/16:0) + Cytidine monophosphate; enzyme: CDP-diacylglycerol--glycerol-3-phosphate 3-phosphatidyltransferase, mitochondrial (Pgs1)
4. Oleoyl-CoA + Glycerol 3-phosphate => Coenzyme A + LysoPA(18:1(9Z)/0:0); enzyme: Glycerol-3-phosphate acyltransferase (Gpam), glycerol-3-phosphate acyltransferase

Proteins
Glycerol-3-phosphate dehydrogenase [NAD(+)], cytoplasmic (Gpd1, P13707); Glycerol-3-phosphate dehydrogenase [NAD(+)], cytoplasmic (Gpd1, Q5DTS5); 1-Acyl-sn-glycerol-3-phosphate acyltransferase epsilon (Agpat5, Q9D1E8); 1-acyl-sn-glycerol-3-phosphate acyltransferase epsilon (Agpat5, Q8CGN6); Phosphatidate cytidylyltransferase 2 (Cds2, Q99L43); Phosphatidate cytidylyltransferase 2 (Cds2, Q6NSU1); CDP-diacylglycerol--glycerol-3-phosphate 3-phosphatidyltransferase, mitochondrial (Pgs1, Q8BHF7); CDP-diacylglycerol--glycerol-3-phosphate 3-phosphatidyltransferase, mitochondrial (Pgs1, Q8R4R7); Phosphatidylglycerophosphatase and protein-tyrosine phosphatase 1 (Ptpmt1, Q66GT5); Phosphatidylglycerophosphatase and protein-tyrosine phosphatase 1 (Ptpmt1, Q9D622); Glycerol-3-phosphate acyltransferase; Cardiolipin synthase

Genes in the diagram
Gpam, Crls1

Metabolites
CDP-DG(18:1(9Z)/16:0); Coenzyme A; Cytidine monophosphate; Cytidine triphosphate; Dihydroxyacetone phosphate; Glycerol 3-phosphate; Hydrogen Ion; LysoPA(18:1(9Z)/0:0); NAD; NADH; Oleoyl-CoA; PA(18:1(9Z)/16:0); PG(16:0/16:0); PGP(18:1(9Z)/16:0); Phosphate; Pyrophosphate; Water

Description
Cardiolipin (CL) is an important component of the inner mitochondrial membrane where it constitutes about 20% of the total lipid composition. It is essential for the optimal function of numerous enzymes that are involved in mitochondrial energy metabolism (Wikipedia). Cardiolipin biosynthesis occurs mainly in the mitochondria, but there also exists an alternative synthesis route for CDP-diacylglycerol that takes place in the endoplasmic reticulum. This second route may supplement this pathway. All membrane-localized enzymes are coloured dark green in the image. First, dihydroxyacetone phosphate (or glycerone phosphate) from glycolysis is used by the cytosolic enzyme glycerol-3-phosphate dehydrogenase [NAD(+)] to synthesize sn-glycerol 3-phosphate. Second, the mitochondrial outer membrane enzyme glycerol-3-phosphate acyltransferase esterifies an acyl-group to the sn-1 position of sn-glycerol 3-phosphate to form 1-acyl-sn-glycerol 3-phosphate (lysophosphatidic acid or LPA). Third, the enzyme 1-acyl-sn-glycerol-3-phosphate acyltransferase converts LPA into phosphatidic acid (PA or 1,2-diacyl-sn-glycerol 3-phosphate) by esterifying an acyl-group to the sn-2 position of the glycerol backbone. PA is then transferred to the inner mitochondrial membrane to continue cardiolipin synthesis. Fourth, magnesium-dependent phosphatidate cytidylyltransferase catalyzes the conversion of PA into CDP-diacylglycerol. Fifth, CDP-diacylglycerol--glycerol-3-phosphate 3-phosphatidyltransferase synthesizes phosphatidylglycerophosphate (PGP). Sixth, phosphatidylglycerophosphatase and protein-tyrosine phosphatase dephosphorylates PGP to form phosphatidylglycerol (PG). Last, cardiolipin synthase catalyzes the synthesis of cardiolipin by transferring a phosphatidyl group from a second CDP-diacylglycerol to PG. It requires a divalent metal cation cofactor.

References
PMID 3027100, PMID 3755721, PMID 3015943, PMID 1721057, PMID 16682971, PMID 16141072